Gramella_0 (cgj-tang/MAMBO_MCMC_run): Fatty acid elongation
Organism: Christiangramia forsetii KT0803
19 reactions and 5 genes.
The model file names no subsystems; reactions are grouped by the subsystem or pathway that their identifiers have in BiGG, VMH, KEGG or MetaCyc, so a group may be only a fragment of its pathway.

1. (S)-3-Hydroxyhexadecanoyl-CoA:NAD+ oxidoreductase, EC 1.1.1.211, 1.1.1.35
   NAD + (S)-3-Hydroxyhexadecanoyl-CoA <=> NADH + H+ + 3-Oxopalmitoyl-CoA  (cytosol_0)
   Genes: ((fig|411154.11.peg.1007) and (fig|411154.11.peg.1007)) or (fig|411154.11.peg.1007)

2. myristoyl-CoA:acetylCoA C-myristoyltransferase, EC 2.3.1.155, 2.3.1.16
   Acetyl-CoA + Myristoyl-CoA <=> CoA + 3-Oxopalmitoyl-CoA  (cytosol_0)
   Genes: (fig|411154.11.peg.1005) or (fig|411154.11.peg.1272)

3. Hexanoyl-CoA:acetyl-CoA C-acyltransferase, EC 2.3.1.16
   Acetyl-CoA + Hexanoyl-CoA <=> CoA + 3-Oxooctanoyl-CoA  (cytosol_0)
   Genes: (fig|411154.11.peg.1272) or (fig|411154.11.peg.1005)

4. (S)-Hydroxyoctanoyl-CoA:NAD+ oxidoreductase, EC 1.1.1.211, 1.1.1.35
   NAD + (S)-Hydroxyoctanoyl-CoA <=> NADH + H+ + 3-Oxooctanoyl-CoA  (cytosol_0)
   Genes: ((fig|411154.11.peg.1007) and (fig|411154.11.peg.1007)) or (fig|411154.11.peg.1007)

5. (S)-Hydroxydecanoyl-CoA hydro-lyase, EC 4.2.1.17, 4.2.1.74
   (S)-Hydroxydecanoyl-CoA <=> H2O + (2E)-Decenoyl-CoA  (cytosol_0)
   Genes: fig|411154.11.peg.3098

6. (S)-3-Hydroxydodecanoyl-CoA hydro-lyase, EC 4.2.1.17, 4.2.1.74
   (S)-3-Hydroxydodecanoyl-CoA <=> H2O + (2E)-Dodecenoyl-CoA  (cytosol_0)
   Genes: fig|411154.11.peg.3098

7. (S)-3-Hydroxytetradecanoyl-CoA:NAD+ oxidoreductase, EC 1.1.1.211, 1.1.1.35
   NAD + (S)-3-Hydroxytetradecanoyl-CoA <=> NADH + H+ + 3-Oxotetradecanoyl-CoA  (cytosol_0)
   Genes: ((fig|411154.11.peg.1007) and (fig|411154.11.peg.1007)) or (fig|411154.11.peg.1007)

8. Lauroyl-CoA:acetyl-CoA C-acyltransferase, EC 2.3.1.16
   Acetyl-CoA + Lauroyl-CoA <=> CoA + 3-Oxotetradecanoyl-CoA  (cytosol_0)
   Genes: (fig|411154.11.peg.1005) or (fig|411154.11.peg.1272)

9. (S)-3-Hydroxyhexadecanoyl-CoA hydro-lyase, EC 4.2.1.17, 4.2.1.74
   (S)-3-Hydroxyhexadecanoyl-CoA <=> H2O + (2E)-Hexadecenoyl-CoA  (cytosol_0)
   Genes: fig|411154.11.peg.3098

10. (S)-Hydroxydecanoyl-CoA:NAD+ oxidoreductase, EC 1.1.1.211, 1.1.1.35
   NAD + (S)-Hydroxydecanoyl-CoA <=> NADH + H+ + 3-Oxodecanoyl-CoA  (cytosol_0)
   Genes: ((fig|411154.11.peg.1007) and (fig|411154.11.peg.1007)) or (fig|411154.11.peg.1007)

11. Octanoyl-CoA:acetyl-CoA C-acyltransferase, EC 2.3.1.16
   Acetyl-CoA + Octanoyl-CoA <=> CoA + 3-Oxodecanoyl-CoA  (cytosol_0)
   Genes: (fig|411154.11.peg.1005) or (fig|411154.11.peg.1272)

12. (S)-Hydroxyoctanoyl-CoA hydro-lyase, EC 4.2.1.17, 4.2.1.74
   (S)-Hydroxyoctanoyl-CoA <=> H2O + (2E)-Octenoyl-CoA  (cytosol_0)
   Genes: fig|411154.11.peg.3098

13. Decanoyl-CoA:acetyl-CoA C-acyltransferase, EC 2.3.1.16
   Acetyl-CoA + Decanoyl-CoA <=> CoA + 3-Oxododecanoyl-CoA  (cytosol_0)
   Genes: (fig|411154.11.peg.1005) or (fig|411154.11.peg.1272)

14. (S)-3-Hydroxydodecanoyl-CoA:NAD+ oxidoreductase, EC 1.1.1.211, 1.1.1.35
   NAD + (S)-3-Hydroxydodecanoyl-CoA <=> NADH + H+ + 3-Oxododecanoyl-CoA  (cytosol_0)
   Genes: ((fig|411154.11.peg.1007) and (fig|411154.11.peg.1007)) or (fig|411154.11.peg.1007)

15. (3S)-3-Hydroxyacyl-CoA:NAD+ oxidoreductase, EC 1.1.1.-, 1.1.1.211, 1.1.1.35
   NAD + (S)-3-Hydroxyacyl-CoA <=> NADH + H+ + 3-Oxoacyl-CoA  (cytosol_0)
   Genes: fig|411154.11.peg.1007

16. (S)-Hydroxyhexanoyl-CoA:NAD+ oxidoreductase, EC 1.1.1.211, 1.1.1.35
   NAD + (S)-Hydroxyhexanoyl-CoA <=> NADH + H+ + 3-Oxohexanoyl-CoA  (cytosol_0)
   Genes: ((fig|411154.11.peg.1007) and (fig|411154.11.peg.1007)) or (fig|411154.11.peg.1007)

17. butanoyl CoA acetyl CoA C butanoyltransferase, EC 2.3.1.16, 2.3.1.9
   Acetyl-CoA + Butyryl-CoA <=> CoA + 3-Oxohexanoyl-CoA  (cytosol_0)
   Genes: ((fig|411154.11.peg.1272) or (fig|411154.11.peg.1005)) or ((fig|411154.11.peg.1272) or (fig|411154.11.peg.1452) or (fig|411154.11.peg.1005))

18. (S)-3-Hydroxytetradecanoyl-CoA hydro-lyase, EC 4.2.1.17, 4.2.1.74
   (S)-3-Hydroxytetradecanoyl-CoA <=> H2O + (2E)-Tetradecenoyl-CoA  (cytosol_0)
   Genes: fig|411154.11.peg.3098

19. (S)-Hydroxyhexanoyl-CoA hydro-lyase, EC 4.2.1.-, 4.2.1.17, 4.2.1.74
   (S)-Hydroxyhexanoyl-CoA => H2O + (2E)-Hexenoyl-CoA  (cytosol_0)
   Genes: unknown gene

Genes: fig|411154.11.peg.1007, fig|411154.11.peg.1272, fig|411154.11.peg.1005, fig|411154.11.peg.3098, fig|411154.11.peg.1452